Tyrosine metabolism in Lactobacillus rhamnosus (strain ATCC 53103 / GG)
Subsystem of Path2Models BMID000000142023, a genome-scale metabolic model of Lactobacillus rhamnosus (strain ATCC 53103 / GG). It holds 9 reactions and 9 genes.
The model assigns no subsystems; reactions are grouped by the KEGG pathway of their KEGG reaction, so a group may be only a fragment of its pathway. Arrows are two-way because the pipeline did not curate directions.

1. Succinate-semialdehyde:NADP+ oxidoreductase (MNXR4910_i), EC 1.2.1.16, 1.2.1.79
   2 H(+) + succinate(2-) + NADPH ⇌ 4-oxobutanoate + H2O + NADP(+)  (intracellular)
   Genes: LGG_02286
   KEGG R00714

2. Succinate-semialdehyde:NAD+ oxidoreductase (MNXR4909_i), EC 1.2.1.16, 1.2.1.24
   2 H(+) + NADH(2-) + succinate(2-) ⇌ 4-oxobutanoate + H2O + NAD(+)  (intracellular)
   Genes: LGG_02286
   KEGG R00713

3. 3,4-dihydroxyphenylethyleneglycol:NAD+ oxidoreductase (MNXR111_i), EC 1.1.1.1
   3,4-dihydroxyphenylethyleneglycol + NAD(+) ⇌ H(+) + NADH(2-) + 3,4-dihydroxymandelaldehyde  (intracellular)
   Genes: LGG_00757 or MetaCyc_GCGS_2656_MONOMER or MetaCyc_GCGS_2707_MONOMER
   KEGG R04880

4. 4-Hydroxyphenylethanol:NAD+ oxidoreductase (MNXR15629_i), EC 1.1.1.1, 1.1.1.90
   H(+) + NADH(2-) + (4-hydroxyphenyl)acetaldehyde ⇌ 2-(4-hydroxyphenyl)ethanol + NAD(+)  (intracellular)
   Genes: LGG_02693 or MetaCyc_GCGS_2656_MONOMER or MetaCyc_GCGS_2707_MONOMER
   KEGG R04304

5. L-tyrosine:2-oxoglutarate aminotransferase (MNXR32524_i), EC 2.6.1.1, 2.6.1.5, 2.6.1.57, 2.6.1.9
   2-oxoglutarate + L-tyrosine zwitterion ⇌ 3-(4-hydroxyphenyl)pyruvate + L-glutamate  (intracellular)
   Genes: LGG_01435 or LGG_01446
   KEGG R00734

6. L-Tyrosine:oxygen oxidoreductase (deaminating) (MNXR14134_i), EC 1.4.3.2
   H(+) + H2O + dioxygen + L-tyrosine zwitterion ⇌ H(+) + NH4(+) + 3-(4-hydroxyphenyl)pyruvate + hydrogen peroxide  (intracellular)
   Genes: LGG_01435 or LGG_01446
   KEGG R00729

7. L-tyrosine:pyruvate aminotransferase (MNXR18726_i), EC 2.6.1.58
   pyruvate + L-tyrosine zwitterion ⇌ 3-(4-hydroxyphenyl)pyruvate + L-alanine zwitterion  (intracellular)
   Genes: LGG_01435 or LGG_01446
   KEGG R09254

8. R03943 (MNXR41372_i), EC 2.1.1.-
   H(+) + S-adenosyl-L-homocysteine + Hordenine ⇌ S-adenosyl-L-methionine + N-methyltyraminium  (intracellular)
   Genes: LGG_01834
   KEGG R03943

9. 4-fumarylacetoacetate fumarylhydrolase (MNXR2339_i), EC 3.7.1.2
   H2O + 4-fumarylacetoacetate(2-) ⇌ H(+) + acetoacetate + fumarate(2-)  (intracellular)
   Genes: MetaCyc_GCGS_1421_MONOMER
   KEGG R01364